Biosynthesis of unsaturated fatty acids in Gardnerella vaginalis
Subsystem of 2702.422 (emmamglass/bacterialvaginosis_interactions), a genome-scale metabolic model of Gardnerella vaginalis. It holds 11 reactions and 2 genes.
The model file names no subsystems; reactions are grouped by the subsystem or pathway that their identifiers have in BiGG, VMH, KEGG or MetaCyc, so a group may be only a fragment of its pathway.
Identifiers like gvh:HMPREF9231_0565 are KEGG genes, often of other species, which seem to stand in for this genome's matching genes.

1. rxn07573, EC 1.1.1.-
   3-Oxostearoyl-CoA + NADPH + H+ <=> 3-Hydroxystearoyl-CoA + NADP  (cytosol)
   Genes: gvh:HMPREF9231_0565

2. rxn11714, EC 3.1.2.2
   (5Z,8Z,11Z,14Z,17Z)-Icosapentaenoyl-CoA + H2O => Eicosapentaenoic acid + CoA + H+  (cytosol)
   Genes: sper:EW093_07135

3. rxn11717, EC 3.1.2.2
   8,11,14-Icosatrienoyl-CoA + H2O => 8,11,14-Icosatrienoate + CoA + H+  (cytosol)
   Genes: sper:EW093_07135

4. Arachidoyl-Coa Hydrolase, EC 3.1.2.2
   Icosanoyl-CoA + H2O => Arachidic acid + CoA + H+  (cytosol)
   Genes: sper:EW093_07135

5. Oleoyl-CoA hydrolase, EC 3.1.2.-, 3.1.2.2
   Oleoyl-CoA + H2O => Oleate + CoA + H+  (cytosol)
   Genes: sper:EW093_07135

6. rxn11713, EC 3.1.2.2
   alpha-Linolenoyl-CoA + H2O => Linolenate + CoA + H+  (cytosol)
   Genes: sper:EW093_07135

7. Stearoyl-CoA hydrolase, EC 3.1.2.2
   strcoa + H2O => ocdca + CoA + H+  (cytosol)
   Genes: sper:EW093_07135

8. rxn11715, EC 3.1.2.2
   (4Z,7Z,10Z,13Z,16Z,19Z)-Docosahexaenoyl-CoA + H2O => Docosahexaenoic acid + CoA + H+  (cytosol)
   Genes: sper:EW093_07135

9. LINOLEOYL-RXN, EC 3.1.2.-, 3.1.2.2
   Linoleoyl-CoA + H2O => Linoleate + CoA + H+  (cytosol)
   Genes: sper:EW093_07135

10. rxn11716, EC 3.1.2.2
   gamma-Linolenoyl-CoA + H2O => Gamolenic acid + CoA + H+  (cytosol)
   Genes: sper:EW093_07135

11. R08183, EC 3.1.2.2
   Arachidonyl-CoA + H2O => Arachidonate + CoA + H+  (cytosol)
   Genes: sper:EW093_07135